Generated by homology with MetaCyc database (JunGeng/Microbiota-D3): C4 photosynthetic carbon assimilation cycle, PEPCK type
Organism: Ruminococcus sp.
4 reactions and 6 genes.

1. alanine aminotransferase;alanine:2-oxoglutarate aminotransferase;alanine transaminase;glutamatemdashpyruvate aminotransferase;L-alanine:2-oxoglutarate aminotransferase (ALANINE-AMINOTRANSFERASE-RXN), EC 2.6.1.2
   2-oxoglutarate + L-alanine <-> L-glutamate + pyruvate  (system)
   Genes: YP_007782189.1 or YP_007783038.1

2. aspartate aminotransferase;aspartate transaminase (ASPAMINOTRANS-RXN), EC 2.6.1.1
   2-oxoglutarate + L-aspartate <-> L-glutamate + oxaloacetate  (system)
   Genes: YP_007784060.1 or YP_007785060.1

3. phosphoenolpyruvate carboxykinase (ATP) (PEPCARBOXYKIN-RXN), EC 4.1.1.49
   ATP + oxaloacetate -> ADP + CO2 + phosphoenolpyruvate  (system)
   Genes: YP_007783821.1

4. malate dehydrogenase (oxaloacetate-decarboxylating) (NADP+) (MALIC-NADP-RXN), EC 1.1.1.40
   (S)-malate + NADP+ -> CO2 + NADPH + pyruvate  (system)
   Genes: YP_007783963.1